One subsystem of C_acetobutylicum (DriesClose/Validation-PaRMMoSaHN), a genome-scale metabolic model of an organism or community that the file does not name: 6 reactions and 5 genes.

reaction | equation | compartment | EC | gene rule | PMID
ATP:nicotinamide-nucleotide adenylyltransferase | ATP + Nicotinamide ribonucleotide <-> PPi + NAD | cytosol | 2.7.7.18 | BCPNCO_06625 | -
glycerone phosphate:iminosuccinate alkyltransferase (cyclizing) | Iminoaspartate + Glycerone-phosphate -> 2 H2O + Phosphate + Quinolinate | cytosol | 2.5.1.72 | BCPNCO_05415 | -
Nicotinate-nucleotide:pyrophosphate phosphoribosyltransferase (carboxylating) | H+ + PRPP + Quinolinate -> PPi + CO2 + Nicotinate ribonucleotide | cytosol | 2.4.2.19 | BCPNCO_05405 | -
ATP:nicotinamide-nucleotide adenylyltransferase | ATP + Nicotinate ribonucleotide <-> PPi + Deamido-NAD | cytosol | 2.7.7.18 | BCPNCO_06625 | -
deamido-NAD+:ammonia ligase (AMP-forming) | NH3 + ATP + Deamido-NAD -> PPi + 2 H+ + NAD + AMP | cytosol | 6.3.5.1 | BCPNCO_05540 or BCPNCO_09205 | -
Deamido-NAD+:L-glutamine amido-ligase (AMP-forming) | H2O + ATP + L-Glutamine + Deamido-NAD -> PPi + 2 H+ + NAD + L-Glutamate + AMP | cytosol | 6.3.5.1 | BCPNCO_05540 or BCPNCO_09205 | -

Genes: BCPNCO_06625, BCPNCO_05540, BCPNCO_09205, BCPNCO_05405, BCPNCO_05415

Subsystem: NAD de novo biosynthesis III